Steroid biosynthesis in Lactiplantibacillus plantarum
Subsystem of Lactobacillus plantarum strain Zhang-LL (Tjmoutinho/Lactobacillus), a genome-scale metabolic model of Lactiplantibacillus plantarum. It holds 3 reactions and 1 gene.
The model file names no subsystems; reactions are grouped by the subsystem or pathway that their identifiers have in BiGG, VMH, KEGG or MetaCyc, so a group may be only a fragment of its pathway.

- S-Adenosyl-L-methionine + Cycloartenol ⇌ S-Adenosyl-homocysteine + H+ + 24-Methylenecycloartanol in the cytosol. rxn07312 (EC 2.1.1.41), encoded by 1590_._185_._peg_._1483.
- S-Adenosyl-L-methionine + Zymosterol ⇌ S-Adenosyl-homocysteine + H+ + Fecosterol in the cytosol. S-Adenosyl-L-methionine:zymosterol C-methyltransferase (EC 2.1.1.41), encoded by 1590_._185_._peg_._1483.
- Lanosterol → Squalene 2,3-oxide in the cytosol. (S)-2,3-Epoxysqualene mutase (cyclizing, lanosterol-forming) (EC 5.4.99.7), no gene assigned.